# Cardiolipin Biosynthesis CL(18:1(9Z)/18:0/18:0/18:4(6Z,9Z,12Z,15Z)) (SMP0291892)

Organism: Mus musculus
Category: Metabolite Pathway / Metabolic

## Summary
Cardiolipin (CL) is an important component of the inner mitochondrial membrane where it constitutes about 20% of the total lipid composition. It is essential for the optimal function of numerous enzymes that are involved in mitochondrial energy metabolism (Wikipedia). Cardiolipin biosynthesis occurs mainly in the mitochondria, but there also exists an alternative synthesis route for CDP-diacylglycerol that takes place in the endoplasmic reticulum. This second route may supplement this pathway. All membrane-localized enzymes are coloured dark green in the image. First, dihydroxyacetone phosphate (or glycerone phosphate) from glycolysis is used by the cytosolic enzyme glycerol-3-phosphate dehydrogenase [NAD(+)] to synthesize sn-glycerol 3-phosphate. Second, the mitochondrial outer membrane enzyme glycerol-3-phosphate acyltransferase esterifies an acyl-group to the sn-1 position of sn-glycerol 3-phosphate to form 1-acyl-sn-glycerol 3-phosphate (lysophosphatidic acid or LPA). Third, the enzyme 1-acyl-sn-glycerol-3-phosphate acyltransferase converts LPA into phosphatidic acid (PA or 1,2-diacyl-sn-glycerol 3-phosphate) by esterifying an acyl-group to the sn-2 position of the glycerol backbone. PA is then transferred to the inner mitochondrial membrane to continue cardiolipin synthesis. Fourth, magnesium-dependent phosphatidate cytidylyltransferase catalyzes the conversion of PA into CDP-diacylglycerol. Fifth, CDP-diacylglycerol--glycerol-3-phosphate 3-phosphatidyltransferase synthesizes phosphatidylglycerophosphate (PGP). Sixth, phosphatidylglycerophosphatase and protein-tyrosine phosphatase dephosphorylates PGP to form phosphatidylglycerol (PG). Last, cardiolipin synthase catalyzes the synthesis of cardiolipin by transferring a phosphatidyl group from a second CDP-diacylglycerol to PG. It requires a divalent metal cation cofactor.

## Reactions among these elements
1. Dihydroxyacetone phosphate + NADH => Glycerol 3-phosphate + NAD; enzyme: Glycerol-3-phosphate dehydrogenase [NAD(+)], cytoplasmic (Gpd1)
2. Oleoyl-CoA + Glycerol 3-phosphate => Coenzyme A + LysoPA(18:1(9Z)/0:0); enzyme: Glycerol-3-phosphate acyltransferase (Gpam), glycerol-3-phosphate acyltransferase
3. LysoPA(18:1(9Z)/0:0) + Stearoyl-CoA => PA(18:1(9Z)/18:0) + Coenzyme A; enzyme: 1-Acyl-sn-glycerol-3-phosphate acyltransferase epsilon (Agpat5)
4. Cytidine triphosphate + PA(18:1(9Z)/18:0) => Pyrophosphate + CDP-DG(18:1(9Z)/18:0); enzyme: Phosphatidate cytidylyltransferase 2 (Cds2)
5. CDP-DG(18:1(9Z)/18:0) + Glycerol 3-phosphate => PGP(18:1(9Z)/18:0) + Cytidine monophosphate; enzyme: CDP-diacylglycerol--glycerol-3-phosphate 3-phosphatidyltransferase, mitochondrial (Pgs1)

## Proteins
Glycerol-3-phosphate dehydrogenase [NAD(+)], cytoplasmic (Gpd1, P13707); Glycerol-3-phosphate dehydrogenase [NAD(+)], cytoplasmic (Gpd1, Q5DTS5); 1-Acyl-sn-glycerol-3-phosphate acyltransferase epsilon (Agpat5, Q9D1E8); 1-acyl-sn-glycerol-3-phosphate acyltransferase epsilon (Agpat5, Q8CGN6); Phosphatidate cytidylyltransferase 2 (Cds2, Q99L43); Phosphatidate cytidylyltransferase 2 (Cds2, Q6NSU1); CDP-diacylglycerol--glycerol-3-phosphate 3-phosphatidyltransferase, mitochondrial (Pgs1, Q8BHF7); CDP-diacylglycerol--glycerol-3-phosphate 3-phosphatidyltransferase, mitochondrial (Pgs1, Q8R4R7); Phosphatidylglycerophosphatase and protein-tyrosine phosphatase 1 (Ptpmt1, Q66GT5); Phosphatidylglycerophosphatase and protein-tyrosine phosphatase 1 (Ptpmt1, Q9D622); Glycerol-3-phosphate acyltransferase; Cardiolipin synthase

## Genes in the diagram
Gpam, Crls1

## Metabolites
CDP-DG(18:1(9Z)/18:0); Coenzyme A; Cytidine monophosphate; Cytidine triphosphate; Dihydroxyacetone phosphate; Glycerol 3-phosphate; Hydrogen Ion; LysoPA(18:1(9Z)/0:0); NAD; NADH; Oleoyl-CoA; PA(18:1(9Z)/18:0); PG(16:0/16:0); PGP(18:1(9Z)/18:0); Phosphate; Pyrophosphate; Stearoyl-CoA; Water

## References
PMID 3027100, PMID 3755721, PMID 3015943, PMID 1721057, PMID 16682971, PMID 16141072